One subsystem of Path2Models BMID000000141872, a genome-scale metabolic model of Burkholderia sp. YI23: 3 reactions and 1 gene.
The model assigns no subsystems; reactions are grouped by the KEGG pathway of their KEGG reaction, so a group may be only a fragment of its pathway. Arrows are two-way because the pipeline did not curate directions.

1. D-Arginine:2-oxoglutarate aminotransferase, EC 2.6.1.21
   D-argininium(1+) + a 2-oxocarboxylate <=> 5-guanidino-2-oxopentanoate + a D-amino acid  (intracellular)
   Genes: BYI23_A001610

2. D-Ornithine:2-oxoglutarate aminotransferase, EC 2.6.1.21
   D-ornithinium(1+) + a 2-oxocarboxylate <=> 5-amino-2-oxopentanoic acid zwitterion + a D-amino acid  (intracellular)
   Genes: BYI23_A001610

3. D-Ornithine:oxygen oxidoreductase (deaminating), EC 1.4.3.3
   NH4(+) + 5-amino-2-oxopentanoic acid zwitterion + hydrogen peroxide <=> D-ornithinium(1+) + H2O + dioxygen  (intracellular)
   Genes: BYI23_A001610

Subsystem: D-Arginine and D-ornithine metabolism